AGORA2 Escherichia coli B7A: Reactions with no subsystem
Organism: Escherichia coli B7A
34 reactions and 19 genes.

- ADP [cytosol] + 4 proton [periplasm] + hydrogenphosphate [cytosol] -> ATP [cytosol] + Water [cytosol] + 3 proton [cytosol]. ATP synthase (four protons for one ATP), periplasmatic, no gene assigned.
- 2 proton [cytosol] + 0.5 O2 [cytosol] + Ubiquinol-8 [cytosol] -> Water [cytosol] + 2 proton [periplasm] + Ubiquinone-8 [cytosol]. cytochrome oxidase bd (ubiquinol-8: 2 protons), periplasmatic, no gene assigned.
- Formate [cytosol] + 3 proton [cytosol] + Ubiquinone-8 [cytosol] -> Carbon dioxide [cytosol] + 2 proton [periplasm] + Ubiquinol-8 [cytosol]. formate dehydrogenase (quinone-8: 2 protons), periplasmatic, no gene assigned.
- Reduced FMN + Isethionic acid + O2 -> FMN + glycolaldehyde + Water + proton + Sulfite in the cytosol. FMNH2-dependent monooxygenase (EC 1.14.14.5), encoded by WP_000055996.1 or L960_RS00310.
- Reduced FMN + methanesulfonate + O2 -> formaldehyde + FMN + Water + proton + Sulfite in the cytosol. FMNH2-dependent monooxygenase (methanesulfonate) (EC 1.14.14.34, 1.14.14.5, 1.14.14.), encoded by WP_000055996.1 or L960_RS00310.
- ethanesulfonate + Reduced FMN + O2 -> Acetaldehyde + FMN + Water + proton + Sulfite in the cytosol. FMNH2-dependent monooxygenase (ethanesulfonate), encoded by WP_000055996.1 or L960_RS00310.
- butanesulfonate + Reduced FMN + O2 -> Butanal + FMN + Water + proton + Sulfite in the cytosol. FMNH2-dependent monooxygenase (butanesulfonate) (EC 1.14.14.5), encoded by WP_000055996.1 or L960_RS00310.
- Reduced FMN + hexanesulfonate + O2 -> FMN + Water + proton + hexanal + Sulfite in the cytosol. FMN-dependent monooxygenase (hexanesulfonate), encoded by WP_000055996.1 or L960_RS00310.
- Reduced FMN + O2 + sulfoacetate -> FMN + glyoxylate + Water + proton + Sulfite in the cytosol. FMNH2-dependent monooxygenase (sulfoacetate), encoded by WP_000055996.1 or L960_RS00310.
- 2 Fe2+ + proton + Nicotinamide adenine dinucleotide <-> 2 Fe3+ + Nicotinamide adenine dinucleotide - reduced in the cytosol. Fe2 NAD oxidoreductase, encoded by L960_RS07620.
- 0.0030965 10-Formyltetrahydrofolate + 0.0030965 2-Demethylmenaquinone 8 + 0.0030965 5-Methyltetrahydrofolate + 0.0030965 acyl carrier protein + 0.025011 Peptidoglycan polymer (n subunits) + 0.0030965 Adenosylcobalamin + 0.42793 L-alanine + 0.0030965 S-Adenosyl-L-methionine + 0.2467 L-arginine + 0.20083 L-asparagine + 0.20083 L-aspartate + 40.1102 ATP + 0.0030965 calcium(2+) + 0.0030965 Chloride + 0.010648 cardiolipin (tetraoctadecanoyl, n-C18:0) + 0.010648 cardiolipin (14-methyl-hexadecanoyl, anteiso-C17) + 0.010648 cardiolipin (15-methyl-hexadecanoyl, iso-C17) + 0.0030965 Coenzyme A + 0.0030965 Co2+ + 0.025011 core oligosaccharide lipid A + 0.084104 CTP + 0.0030965 Cu2+ + 0.076147 L-cysteine + 0.015764 dATP + 0.016277 dCTP + 0.016277 dGTP + DNA replication + 0.02504 dTDP-L-rhamnose + 0.015764 dTTP + 0.0030965 Flavin adenine dinucleotide oxidized + 0.0030965 Fe2+ + 0.0030965 Fe3+ + 0.21909 L-glutamine + 0.21909 L-glutamate + 0.50987 Glycine + 0.0030965 Reduced glutathione + 0.13541 GTP + 35.5403 Water + 0.079264 L-histidine + 0.2418 L-isoleucine + 0.0030965 potassium + 0.02504 KDO(2)-lipid IV(A) with laurate + 0.37539 L-leucine + 0.28544 L-lysine + 0.1278 L-methionine + 0.0030965 magnesium + 0.0030965 Mn2+ + 0.0030965 Menaquinone 8 + 0.0030965 Nicotinamide adenine dinucleotide + 0.0030965 Nicotinamide adenine dinucleotide phosphate + 0.010648 phosphatidylethanolamine (dioctadecanoyl, n-C18:0) + 0.010648 Phosphatidylethanolamine (14-methyl-hexadecanoyl, anteiso-C17) + 0.010648 Phosphatidylethanolamine (15-methyl-hexadecanoyl, iso-C17) + 0.010648 Phosphatidylglycerol (dioctadecanoyl, n-C18:0) + 0.010648 Phosphatidylglycerol (14-methyl-hexadecanoyl, anteiso-C17) + 0.010648 Phosphatidylglycerol (15-methyl-hexadecanoyl, iso-C17) + 0.15452 L-phenylalanine + 0.0030965 Protoheme + 0.18435 L-proline + Protein biosynthesis + 0.0030965 Putrescine + 0.0030965 Pyridoxal 5-phosphate + 0.0030965 Ubiquinone-8 + 0.0030965 Riboflavin + RNA transcription + 0.17946 L-serine + 0.0030965 Siroheme + 0.0030965 sulfate + 0.0030965 Spermidine + 0.0030965 5,6,7,8-Tetrahydrofolate + 0.0030965 Thiamine diphosphate + 0.21107 L-threonine + 0.047202 L-tryptophan + 0.12068 L-tyrosine + 0.025011 Undecaprenyl diphosphate + 0.090832 UTP + 0.35223 L-valine + 0.0030965 Zinc -> 0.025011 Peptidoglycan polymer (n-1 subunits) + 40 ADP + 0.0030965 apoprotein + Produced biomass + 0.0030965 Cobinamide + 0.0030965 5,6-Dimethylbenzimidazole + 40 proton + 39.9969 hydrogenphosphate + 0.4846 Diphosphate in the cytosol. bio1, no gene assigned.
- proton + Nicotinamide adenine dinucleotide - reduced + Riboflavin -> Nicotinamide adenine dinucleotide + Reduced riboflavin in the cytosol. flavin reductase (NAD) (EC 1.5.1.36, 1.5.1.41), encoded by L960_RS08930.
- Reduced ferredoxin + Nicotinamide adenine dinucleotide phosphate -> Oxidized ferredoxin + proton + Nicotinamide adenine dinucleotide phosphate - reduced in the cytosol. frdo (EC 1.18.1.2), encoded by WP_001287001.1 or L960_RS14500 or WP_000796320.1.
- Reduced ferredoxin -> Oxidized ferredoxin + Hydrogen in the cytosol. hydrogen:ferredoxin oxidoreductase (EC 1.12.7.2), no gene assigned.
- Hydrogen [cytosol] + 2 proton [cytosol] + Ubiquinone-8 [cytosol] -> 2 proton [periplasm] + Ubiquinol-8 [cytosol]. hydrogenase (ubiquinone-8: 2 protons), periplasmatic, no gene assigned.
- Hydrogen [cytosol] + 2 proton [cytosol] + Menaquinone 8 [cytosol] -> 2 proton [periplasm] + Menaquinol 8 [cytosol]. Hydrogenase (menaquinone8: 2 protons), periplasmatic, no gene assigned.
- 2 proton [cytosol] + Menaquinol 8 [cytosol] + 0.5 O2 [cytosol] -> Water [cytosol] + 2 proton [periplasm] + Menaquinone 8 [cytosol]. cytochrome oxidase bd (menaquinol-8: 2 protons), periplasmatic, no gene assigned.
- proton + Menaquinone 8 + Nicotinamide adenine dinucleotide - reduced -> Menaquinol 8 + Nicotinamide adenine dinucleotide in the cytosol. NADH dehydrogenase (menaquinone-8 & 0 protons) (EC 1.6.5.3), encoded by WP_000211045.1 or L960_RS01580.
- Dimethyl sulfoxide + Menaquinol 8 -> Dimethyl sulfide + Water + Menaquinone 8 in the cytosol. Dimethyl sulfoxide reductase (Menaquinol 8) (EC 1.8.5.3), encoded by L960_RS07125 and L960_RS07130 and L960_RS07135.
- 2 proton [cytosol] + Menaquinol 8 [cytosol] + Nitrate [cytosol] -> Water [cytosol] + 2 proton [periplasm] + Menaquinone 8 [cytosol] + Nitrite [cytosol]. Nitrate reductase (Menaquinol-8), periplasmatic, no gene assigned.
- 5 proton + 3 Nicotinamide adenine dinucleotide - reduced + Nitrite -> 2 Water + 3 Nicotinamide adenine dinucleotide + Ammonium in the cytosol. nitrite Reductase (NADH) (EC 1.7.1.15), encoded by L960_RS17630 and L960_RS17625 and unknown gene.
- 5 proton + 3 Nicotinamide adenine dinucleotide phosphate - reduced + Nitrite -> 2 Water + 3 Nicotinamide adenine dinucleotide phosphate + Ammonium in the cytosol. Nitrite reductase (NADP) (EC 1.7.1.4), encoded by L960_RS17630 or L960_RS17625.
- 6 Ferricytochrome c + 2 Water + Ammonium <-> 6 Ferrocytochrome C + 8 proton + Nitrite in the cytosol. Cytochrome c nitrite reductase (EC 1.7.2.2), encoded by L960_RS13665.
- proton + Menaquinol 8 + Trimethylamine N-oxide -> Water + Menaquinone 8 + trimethylamine in the cytosol. Trimethylamine N-oxide reductase (menaquinol 8) (EC 1.6.6.9), encoded by L960_RS07135 and L960_RS07130 and L960_RS07125.
- proton [periplasm] + Menaquinol 8 [cytosol] + Trimethylamine N-oxide [periplasm] -> Water [periplasm] + Menaquinone 8 [cytosol] + trimethylamine [periplasm]. Trimethylamine N-oxide reductase menaquinol 8 (extracellular) irreversible, periplasmatic, no gene assigned.
- 2-Demethylmenaquinol 8 [cytosol] + proton [periplasm] + Trimethylamine N-oxide [periplasm] <-> 2-Demethylmenaquinone 8 [cytosol] + Water [periplasm] + trimethylamine [periplasm]. Trimethylamine N-oxide reductase demethylmenaquinol 8 (extracellular), periplasmatic, no gene assigned.
- 2-Demethylmenaquinone 8 + Hydrogen -> 2-Demethylmenaquinol 8 in the cytosol. Hydrogenase (Demethylmenaquinone-8: 2 protons) (EC 1.12.99.6), encoded by (L960_RS19440 or L960_RS00510) and L960_RS19425.
- 2-Demethylmenaquinol 8 + Dimethyl sulfoxide -> 2-Demethylmenaquinone 8 + Dimethyl sulfide + Water in the cytosol. Dimethyl sulfoxide reductase (Demethylmenaquinol 8) (EC 1.8.5.3), encoded by L960_RS07135 and L960_RS07130 and L960_RS07125.
- 2-Demethylmenaquinone 8 + proton + Nicotinamide adenine dinucleotide - reduced -> 2-Demethylmenaquinol 8 + Nicotinamide adenine dinucleotide in the cytosol. NADH dehydrogenase (demethylmenaquinone-8 & 0 protons) (EC 1.6.5.3), encoded by L960_RS01580 or WP_000211045.1.
- 2-Demethylmenaquinol 8 + proton + Trimethylamine N-oxide -> 2-Demethylmenaquinone 8 + Water + trimethylamine in the cytosol. Trimethylamine N-oxide reductase (demethylmenaquinol 8) (EC 1.6.6.9), encoded by L960_RS07130 and L960_RS07135 and L960_RS07125.
- proton + Nicotinamide adenine dinucleotide - reduced + Ubiquinone-8 -> Nicotinamide adenine dinucleotide + Ubiquinol-8 in the cytosol. NADH dehydrogenase (ubiquinone-8 ) (EC 1.6.5.3), encoded by WP_000211045.1 or L960_RS01580.
- 4.5 proton [cytosol] + Nicotinamide adenine dinucleotide - reduced [cytosol] + Ubiquinone-8 [cytosol] -> 3.5 proton [periplasm] + Nicotinamide adenine dinucleotide [cytosol] + Ubiquinol-8 [cytosol]. NADH dehydrogenase (ubiquinone-8 & 3.5 protons), periplasmatic, no gene assigned.
- 2 proton [cytosol] + Nitrate [cytosol] + Ubiquinol-8 [cytosol] -> Water [cytosol] + 2 proton [periplasm] + Nitrite [cytosol] + Ubiquinone-8 [cytosol]. Nitrate reductase (Ubiquinol-8), periplasmatic, no gene assigned.
- Glycerol 3-phosphate + Chinone <-> Dihydroxyacetone phosphate + Hydroquinone in the cytosol. sn-glycerol 3-phosphate:quinone oxidoreductase, encoded by WP_000448139.1.

Genes: L960_RS07125, L960_RS07130, L960_RS07135, WP_000055996.1, L960_RS00310, L960_RS07620, L960_RS08930, WP_001287001.1, L960_RS14500, WP_000796320.1, L960_RS19440, L960_RS00510, L960_RS19425, WP_000211045.1, L960_RS01580, L960_RS17630, L960_RS17625, L960_RS13665, WP_000448139.1